One subsystem of The Consensus Genome-Scale Metabolic Model of Yeast (hongzhonglu/digital_cell_course), a genome-scale metabolic model of Saccharomyces cerevisiae S288C: 10 reactions and 13 genes.

- acetate + ATP + CoA -> acetyl-CoA + AMP + diphosphate in the cytoplasm. acetyl-CoA synthetase (EC 6.2.1.1), encoded by ACS1 [YAL054C] or ACS2 [YLR153C]. PMID 8910545.
- acetate + ATP + CoA -> acetyl-CoA + AMP + diphosphate in the nucleus. acetyl-CoA synthetase nuclear (EC 6.2.1.1), encoded by ACS2 [YLR153C]. PMID 16857587.
- acetaldehyde + H2O + NADP(+) -> acetate + 2 H+ + NADPH in the mitochondrion. aldehyde dehydrogenase (acetylaldehyde, NADP) (EC 1.2.1.5), encoded by ALD5 [YER073W] or ALD4 [YOR374W]. PMID 15256563.
- H+ + methylglyoxal + NADPH -> (S)-lactaldehyde + NADP(+) in the cytoplasm. L-lactaldehyde:NADP+ 1-oxidoreductase (EC 1.1.1.-, 1.1.1.21, 1.1.1.265, 1.1.1.283), encoded by GRE3 [YHR104W] or GRE2 [YOL151W]. PMID 12722185.
- (S)-lactaldehyde + H2O + NAD -> (S)-lactate + 2 H+ + NADH in the cytoplasm. lactaldehyde dehydrogenase, encoded by GRE2 [YOL151W]. PMID 3908097.
- (S)-malate + NADP(+) -> CO2 + NADPH + pyruvate in the mitochondrion. malic enzyme (NADP) (EC 1.1.1.38), encoded by MAE1 [YKL029C]. PMID 9603875, 15491864, 22851014.
- ATP + bicarbonate + pyruvate -> ADP + H+ + oxaloacetate + phosphate in the cytoplasm. pyruvate carboxylase (EC 6.4.1.1), encoded by PYC2 [YBR218C] or PYC1 [YGL062W].
- 2-oxoglutarate + acetyl-CoA + H2O -> CoA + H+ + homocitrate in the mitochondrion. homocitrate synthase (EC 2.3.3.14), encoded by LYS21 [YDL131W] or LYS20 [YDL182W]. MetaNetX ID curated (PR #220)
- (R)-S-lactoylglutathione + H2O -> (R)-lactate + glutathione + H+ in the cytoplasm. hydroxyacylglutathione hydrolase (EC 3.1.2.6), encoded by GLO2 [YDR272W].
- glutathione + methylglyoxal -> (R)-S-lactoylglutathione in the cytoplasm. lactoylglutathione lyase (EC 4.4.1.5), encoded by GLO1 [YML004C].

Genes: ACS1, ACS2, ALD5, ALD4, GLO2, GRE3, GRE2, GLO1, MAE1, PYC2, PYC1, LYS21, LYS20

Subsystem: Pyruvate metabolism